# Biosynthesis of amino acids - Pelotomaculum thermopropionicum
KEGG pathway pth01230
Organism: Pelotomaculum thermopropionicum (Prokaryotes > Bacteria > Clostridia > Pelotomaculum)
Genes are placed on KEGG's reference pathway by orthology. The organism may not use every step.
Class: Pathway map

This map presents a modular architecture of the biosynthesis pathways of twenty amino acids, which may be viewed as consisting of the core part and its extensions. The core part is the KEGG module for conversion of three-carbon compounds from glyceraldehyde-3P to pyruvate, together with the pathways around serine and glycine. This KEGG module is the most conserved one in the KEGG MODULE database and is found in almost all the completely sequenced genomes. The extensions are the pathways containing the reaction modules RM001, RM033, RM032, and RM002 for biosynthesis of branched-chain amino acids (left) and basic amino acids (bottom), and the pathways for biosynthesis of histidine and aromatic amino acids (top right). It is interesting to note that the so-called essential amino acids that cannot be synthesized in human and other organisms generally appear in these extensions. Furthermore, the bottom extension of basic amino acids appears to be most divergent containing multiple pathways for lysine biosynthesis and multiple gene sets for arginine biosynthesis.

Valine/isoleucine biosynthesis, pyruvate => valine / 2-oxobutanoate => isoleucine (module M00019, complete in this genome):
1. Pyruvate => (S)-2-Acetolactate. (S)-2-Acetolactate + CO2 <=> 2 Pyruvate (R00226, EC 2.2.1.6). Catalysed by acetolactate synthase I/II/III large subunit: IlvB (PTH_0527), IlvB (PTH_0530); acetolactate synthase I/III small subunit: IlvH (PTH_0528), IlvH (PTH_0736).
2. (S)-2-Acetolactate <=> 3-Hydroxy-3-methyl-2-oxobutanoic acid (R05071, EC 1.1.1.86). Catalysed by ketol-acid reductoisomerase: IlvC (PTH_0529).
3. 3-Hydroxy-3-methyl-2-oxobutanoic acid => (R)-2,3-Dihydroxy-3-methylbutanoate. (R)-2,3-Dihydroxy-3-methylbutanoate + NADP+ <=> 3-Hydroxy-3-methyl-2-oxobutanoic acid + NADPH + H+ (R04440, EC 1.1.1.86). Catalysed by ketol-acid reductoisomerase: IlvC.
  Alternative to steps 2-3: (S)-2-Acetolactate => (R)-2,3-Dihydroxy-3-methylbutanoate. (R)-2,3-Dihydroxy-3-methylbutanoate + NADP+ <=> (S)-2-Acetolactate + NADPH + H+ (R04439, EC 1.1.1.86). Catalysed by ketol-acid reductoisomerase: IlvC.
4. (R)-2,3-Dihydroxy-3-methylbutanoate => 3-Methyl-2-oxobutanoic acid. (R)-2,3-Dihydroxy-3-methylbutanoate <=> 3-Methyl-2-oxobutanoic acid + H2O (R04441, EC 4.2.1.9). Catalysed by dihydroxy-acid dehydratase: IlvD (PTH_0526).
5. 3-Methyl-2-oxobutanoic acid <=> L-Valine. L-Valine + 2-Oxoglutarate <=> 3-Methyl-2-oxobutanoic acid + L-Glutamate (R01214, EC 2.6.1.42). Catalysed by branched-chain amino acid aminotransferase: IlvE (PTH_0525).
6. New starting compound: 2-Oxobutanoate => (S)-2-Aceto-2-hydroxybutanoate. Pyruvate + 2-Oxobutanoate <=> (S)-2-Aceto-2-hydroxybutanoate + CO2 (R08648, EC 2.2.1.6). Catalysed by acetolactate synthase I/II/III large subunit: IlvB; acetolactate synthase I/III small subunit: IlvH.
7. (S)-2-Aceto-2-hydroxybutanoate <=> (R)-3-Hydroxy-3-methyl-2-oxopentanoate (R05069, EC 1.1.1.86). Catalysed by ketol-acid reductoisomerase: IlvC.
8. (R)-3-Hydroxy-3-methyl-2-oxopentanoate => (R)-2,3-Dihydroxy-3-methylpentanoate. (R)-2,3-Dihydroxy-3-methylpentanoate + NADP+ <=> (R)-3-Hydroxy-3-methyl-2-oxopentanoate + NADPH + H+ (R05068, EC 1.1.1.86). Catalysed by ketol-acid reductoisomerase: IlvC.
9. (R)-2,3-Dihydroxy-3-methylpentanoate => (S)-3-Methyl-2-oxopentanoic acid. (R)-2,3-Dihydroxy-3-methylpentanoate <=> (S)-3-Methyl-2-oxopentanoic acid + H2O (R05070, EC 4.2.1.9). Catalysed by dihydroxy-acid dehydratase: IlvD.
10. (S)-3-Methyl-2-oxopentanoic acid <=> L-Isoleucine. L-Isoleucine + 2-Oxoglutarate <=> (S)-3-Methyl-2-oxopentanoic acid + L-Glutamate (R02199, EC 2.6.1.42). Catalysed by branched-chain amino acid aminotransferase: IlvE.

Lysine biosynthesis, DAP aminotransferase pathway, aspartate => lysine (module M00527, complete in this genome):
1. L-Aspartate => 4-Phospho-L-aspartate. ATP + L-Aspartate <=> ADP + 4-Phospho-L-aspartate (R00480, EC 2.7.2.4). Catalysed by aspartate kinase: LysC (PTH_1287), LysC (PTH_1599).
2. 4-Phospho-L-aspartate => L-Aspartate 4-semialdehyde. L-Aspartate 4-semialdehyde + Orthophosphate + NADP+ <=> 4-Phospho-L-aspartate + NADPH + H+ (R02291, EC 1.2.1.11). Catalysed by aspartate-semialdehyde dehydrogenase: Asd (PTH_1286).
3. L-Aspartate 4-semialdehyde => (2S,4S)-4-Hydroxy-2,3,4,5-tetrahydrodipicolinate. L-Aspartate 4-semialdehyde + Pyruvate <=> (2S,4S)-4-Hydroxy-2,3,4,5-tetrahydrodipicolinate + H2O (R10147, EC 4.3.3.7). Catalysed by 4-hydroxy-tetrahydrodipicolinate synthase: DapA (PTH_1288).
4. (2S,4S)-4-Hydroxy-2,3,4,5-tetrahydrodipicolinate => 2,3,4,5-Tetrahydrodipicolinate. 2,3,4,5-Tetrahydrodipicolinate + NAD+ + H2O <=> (2S,4S)-4-Hydroxy-2,3,4,5-tetrahydrodipicolinate + NADH + H+ (R04198, EC 1.17.1.8). Catalysed by 4-hydroxy-tetrahydrodipicolinate reductase: DapB (PTH_1283). Alternatively: 2,3,4,5-Tetrahydrodipicolinate + NADP+ + H2O <=> (2S,4S)-4-Hydroxy-2,3,4,5-tetrahydrodipicolinate + NADPH + H+ (R04199, EC 1.17.1.8). Catalysed by 4-hydroxy-tetrahydrodipicolinate reductase: DapB.
5. 2,3,4,5-Tetrahydrodipicolinate => LL-2,6-Diaminoheptanedioate. LL-2,6-Diaminoheptanedioate + 2-Oxoglutarate <=> 2,3,4,5-Tetrahydrodipicolinate + L-Glutamate + H2O (R07613, EC 2.6.1.83). Catalysed by LL-diaminopimelate aminotransferase: PTH_1308, PTH_1799.
6. LL-2,6-Diaminoheptanedioate <=> meso-2,6-Diaminoheptanedioate (R02735, EC 5.1.1.7). Catalysed by diaminopimelate epimerase: DapF (PTH_1800).
7. meso-2,6-Diaminoheptanedioate => L-Lysine. meso-2,6-Diaminoheptanedioate <=> L-Lysine + CO2 (R00451, EC 4.1.1.20). Catalysed by diaminopimelate decarboxylase: LysA (PTH_1235).

Shikimate pathway, phosphoenolpyruvate + erythrose-4P => chorismate (module M00022, complete in this genome):
1. Phosphoenolpyruvate + D-Erythrose 4-phosphate => 2-Dehydro-3-deoxy-D-arabino-heptonate 7-phosphate. Phosphoenolpyruvate + D-Erythrose 4-phosphate + H2O <=> 2-Dehydro-3-deoxy-D-arabino-heptonate 7-phosphate + Orthophosphate (R01826, EC 2.5.1.54). Catalysed by 3-deoxy-7-phosphoheptulonate synthase: AroA (PTH_0519), AroA (PTH_1622).
2. 2-Dehydro-3-deoxy-D-arabino-heptonate 7-phosphate => 3-Dehydroquinate. 2-Dehydro-3-deoxy-D-arabino-heptonate 7-phosphate <=> 3-Dehydroquinate + Orthophosphate (R03083, EC 4.2.3.4). Catalysed by 3-dehydroquinate synthase: AroB (PTH_1132).
3. 3-Dehydroquinate => 3-Dehydroshikimate. 3-Dehydroquinate <=> 3-Dehydroshikimate + H2O (R03084, EC 4.2.1.10). Catalysed by 3-dehydroquinate dehydratase II: AroQ (PTH_1160).
4. 3-Dehydroshikimate => Shikimate. Shikimate + NADP+ <=> 3-Dehydroshikimate + NADPH + H+ (R02413, EC 1.1.1.25). Catalysed by shikimate dehydrogenase: AroE (PTH_1129).
5. Shikimate => Shikimate 3-phosphate. ATP + Shikimate <=> ADP + Shikimate 3-phosphate (R02412, EC 2.7.1.71). Catalysed by shikimate kinase: AroK (PTH_1131).
6. Shikimate 3-phosphate => 5-O-(1-Carboxyvinyl)-3-phosphoshikimate. Phosphoenolpyruvate + Shikimate 3-phosphate <=> Orthophosphate + 5-O-(1-Carboxyvinyl)-3-phosphoshikimate (R03460, EC 2.5.1.19). Catalysed by 3-phosphoshikimate 1-carboxyvinyltransferase: AroA (PTH_1620).
7. 5-O-(1-Carboxyvinyl)-3-phosphoshikimate => Chorismate. 5-O-(1-Carboxyvinyl)-3-phosphoshikimate <=> Chorismate + Orthophosphate (R01714, EC 4.2.3.5). Catalysed by chorismate synthase: AroC (PTH_1130).

Glycolysis, core module involving three-carbon compounds (module M00002, complete in this genome):
1. Glycerone phosphate <=> D-Glyceraldehyde 3-phosphate. D-Glyceraldehyde 3-phosphate <=> Glycerone phosphate (R01015, EC 5.3.1.1). Catalysed by triosephosphate isomerase (TIM): TpiA (PTH_2721).
2. D-Glyceraldehyde 3-phosphate <=> 3-Phospho-D-glyceroyl phosphate. D-Glyceraldehyde 3-phosphate + Orthophosphate + NAD+ <=> 3-Phospho-D-glyceroyl phosphate + NADH + H+ (R01061, EC 1.2.1.12). Catalysed by glyceraldehyde 3-phosphate dehydrogenase (phosphorylating): GapA (PTH_1007), GapA (PTH_2723).
3. 3-Phospho-D-glyceroyl phosphate <=> 3-Phospho-D-glycerate. ATP + 3-Phospho-D-glycerate <=> ADP + 3-Phospho-D-glyceroyl phosphate (R01512, EC 2.7.2.3). Catalysed by phosphoglycerate kinase: Pgk (PTH_2722).
4. 3-Phospho-D-glycerate <=> 2-Phospho-D-glycerate. 2-Phospho-D-glycerate <=> 3-Phospho-D-glycerate (R01518, EC 5.4.2.12). Catalysed by 2,3-bisphosphoglycerate-independent phosphoglycerate mutase: GpmI (PTH_2720); 2,3-bisphosphoglycerate-independent phosphoglycerate mutase: PTH_1598.
5. 2-Phospho-D-glycerate <=> Phosphoenolpyruvate. 2-Phospho-D-glycerate <=> Phosphoenolpyruvate + H2O (R00658, EC 4.2.1.11). Catalysed by enolase 1/2/3: PTH_2718, PTH_2719.
6. Phosphoenolpyruvate => Pyruvate. ATP + Pyruvate <=> ADP + Phosphoenolpyruvate (R00200, EC 2.7.1.40). Catalysed by pyruvate kinase: PykF (PTH_2214).

Threonine biosynthesis, aspartate => homoserine => threonine (module M00018, complete in this genome):
1. L-Aspartate => 4-Phospho-L-aspartate. Reaction R00480 (LysC), as in step 1 of module M00527.
2. 4-Phospho-L-aspartate => L-Aspartate 4-semialdehyde. Reaction R02291 (Asd), as in step 2 of module M00527.
3. L-Aspartate 4-semialdehyde => L-Homoserine. L-Homoserine + NAD+ <=> L-Aspartate 4-semialdehyde + NADH + H+ (R01773, EC 1.1.1.3). Catalysed by homoserine dehydrogenase: ThrA (PTH_1601). Alternatively: L-Homoserine + NADP+ <=> L-Aspartate 4-semialdehyde + NADPH + H+ (R01775, EC 1.1.1.3). Catalysed by homoserine dehydrogenase: ThrA.
4. L-Homoserine => O-Phospho-L-homoserine. ATP + L-Homoserine <=> ADP + O-Phospho-L-homoserine (R01771, EC 2.7.1.39). Catalysed by homoserine kinase: ThrB (PTH_1600).
5. O-Phospho-L-homoserine => L-Threonine. O-Phospho-L-homoserine + H2O <=> L-Threonine + Orthophosphate (R01466, EC 4.2.3.1). Catalysed by threonine synthase: ThrC (PTH_2670).

Ornithine biosynthesis, glutamate => ornithine (module M00028, complete in this genome):
1. L-Glutamate => N-Acetyl-L-glutamate. Acetyl-CoA + L-Glutamate <=> CoA + N-Acetyl-L-glutamate (R00259, EC 2.3.1.1). Catalysed by amino-acid N-acetyltransferase: ArgA (PTH_1062); glutamate N-acetyltransferase / amino-acid N-acetyltransferase: ArgJ (PTH_0502).
2. N-Acetyl-L-glutamate => N-Acetyl-L-glutamate 5-phosphate. ATP + N-Acetyl-L-glutamate <=> ADP + N-Acetyl-L-glutamate 5-phosphate (R02649, EC 2.7.2.8). Catalysed by acetylglutamate kinase: ArgB (PTH_0503).
3. N-Acetyl-L-glutamate 5-phosphate => N-Acetyl-L-glutamate 5-semialdehyde. N-Acetyl-L-glutamate 5-semialdehyde + Orthophosphate + NADP+ <=> N-Acetyl-L-glutamate 5-phosphate + NADPH + H+ (R03443, EC 1.2.1.38). Catalysed by N-acetyl-gamma-glutamyl-phosphate reductase: ArgC (PTH_0501).
4. N-Acetyl-L-glutamate 5-semialdehyde => N-Acetylornithine. N-Acetylornithine + 2-Oxoglutarate <=> N-Acetyl-L-glutamate 5-semialdehyde + L-Glutamate (R02283, EC 2.6.1.11). Catalysed by acetylornithine/N-succinyldiaminopimelate aminotransferase: ArgD (PTH_0504).
5. N-Acetylornithine => L-Ornithine. N-Acetylornithine + L-Glutamate <=> L-Ornithine + N-Acetyl-L-glutamate (R02282, EC 2.3.1.35). Catalysed by glutamate N-acetyltransferase / amino-acid N-acetyltransferase: ArgJ.

Pentose phosphate pathway, non-oxidative phase, fructose-6P => ribose-5P (module M00007, complete in this genome):
1. D-Fructose 6-phosphate + D-Glyceraldehyde 3-phosphate <=> D-Erythrose 4-phosphate + D-Xylulose 5-phosphate (R01067, EC 2.2.1.1). Catalysed by transketolase: PTH_2749, PTH_2750.
2. D-Erythrose 4-phosphate + D-Fructose 6-phosphate <=> Sedoheptulose 7-phosphate + D-Glyceraldehyde 3-phosphate. Sedoheptulose 7-phosphate + D-Glyceraldehyde 3-phosphate <=> D-Erythrose 4-phosphate + D-Fructose 6-phosphate (R08575, EC 2.2.1.2). Catalysed by transaldolase: MipB (PTH_2837).
3. Sedoheptulose 7-phosphate + D-Glyceraldehyde 3-phosphate <=> D-Ribose 5-phosphate + D-Xylulose 5-phosphate (R01641, EC 2.2.1.1). Catalysed by transketolase: PTH_2749, PTH_2750.
4. D-Xylulose 5-phosphate <=> D-Ribulose 5-phosphate. D-Ribulose 5-phosphate <=> D-Xylulose 5-phosphate (R01529, EC 5.1.3.1). Catalysed by ribulose-phosphate 3-epimerase: Rpe (PTH_1779).
5. D-Ribulose 5-phosphate <=> D-Ribose 5-phosphate. D-Ribose 5-phosphate <=> D-Ribulose 5-phosphate (R01056, EC 5.3.1.6). Catalysed by ribose 5-phosphate isomerase B: RpiB (PTH_2825).

Proline biosynthesis, glutamate => proline (module M00015, complete in this genome):
1. L-Glutamate => L-Glutamyl 5-phosphate. ATP + L-Glutamate <=> ADP + L-Glutamyl 5-phosphate (R00239, EC 2.7.2.11). Catalysed by glutamate 5-kinase: ProB (PTH_0834).
2. L-Glutamyl 5-phosphate => L-Glutamate 5-semialdehyde. L-Glutamate 5-semialdehyde + Orthophosphate + NADP+ <=> L-Glutamyl 5-phosphate + NADPH + H+ (R03313, EC 1.2.1.41). Catalysed by glutamate-5-semialdehyde dehydrogenase: ProA (PTH_2594).
3. L-Glutamate 5-semialdehyde => (S)-1-Pyrroline-5-carboxylate. L-Glutamate 5-semialdehyde <=> (S)-1-Pyrroline-5-carboxylate + H2O (R03314). Non-enzymatic.
4. (S)-1-Pyrroline-5-carboxylate => L-Proline. L-Proline + NADP+ <=> (S)-1-Pyrroline-5-carboxylate + NADPH + H+ (R01251, EC 1.5.1.2). Catalysed by pyrroline-5-carboxylate reductase: ProC (PTH_1826).

Arginine biosynthesis, ornithine => arginine (module M00844, complete in this genome):
1. Carbamoyl phosphate + L-Ornithine => L-Citrulline. Carbamoyl phosphate + L-Ornithine <=> Orthophosphate + L-Citrulline (R01398, EC 2.1.3.3). Catalysed by ornithine carbamoyltransferase: ArgF (PTH_0506).
2. L-Citrulline + L-Aspartate => N-(L-Arginino)succinate. ATP + L-Citrulline + L-Aspartate <=> AMP + Diphosphate + N-(L-Arginino)succinate (R01954, EC 6.3.4.5). Catalysed by argininosuccinate synthase: ArgG (PTH_0507).
3. N-(L-Arginino)succinate => L-Arginine + Fumarate. N-(L-Arginino)succinate <=> Fumarate + L-Arginine (R01086, EC 4.3.2.1). Catalysed by argininosuccinate lyase: ArgH (PTH_0517).

Cysteine biosynthesis, serine => cysteine (module M00021, complete in this genome):
1. L-Serine => O-Acetyl-L-serine. L-Serine + Acetyl-CoA <=> O-Acetyl-L-serine + CoA (R00586, EC 2.3.1.30). Catalysed by serine O-acetyltransferase: CysE (PTH_0294).
2. O-Acetyl-L-serine + Hydrogen sulfide => L-Cysteine. O-Acetyl-L-serine + Hydrogen sulfide <=> L-Cysteine + Acetate (R00897, EC 2.5.1.47). Catalysed by cysteine synthase: CysK (PTH_0247).

Histidine biosynthesis, PRPP => histidine (module M00026, partly present):
1. 5-Phospho-alpha-D-ribose 1-diphosphate => 1-(5-Phospho-D-ribosyl)-ATP. 1-(5-Phospho-D-ribosyl)-ATP + Diphosphate <=> ATP + 5-Phospho-alpha-D-ribose 1-diphosphate (R01071, EC 2.4.2.17). Catalysed by ATP phosphoribosyltransferase: HisG (PTH_0960).
2. 1-(5-Phospho-D-ribosyl)-ATP => Phosphoribosyl-AMP. 1-(5-Phospho-D-ribosyl)-ATP + H2O <=> Phosphoribosyl-AMP + Diphosphate (R04035, EC 3.6.1.31). Catalysed by phosphoribosyl-ATP pyrophosphohydrolase: HisI (PTH_2530).
3. Phosphoribosyl-AMP => 5-(5-Phospho-D-ribosylaminoformimino)-1-(5-phosphoribosyl)-imidazole-4-carboxamide. Reaction R04037. No gene is listed for this step.
4. 5-(5-Phospho-D-ribosylaminoformimino)-1-(5-phosphoribosyl)-imidazole-4-carboxamide <=> N-(5'-Phospho-D-1'-ribulosylformimino)-5-amino-1-(5''-phospho-D-ribosyl)-4-imidazolecarboxamide (R04640, EC 5.3.1.16). Catalysed by phosphoribosylformimino-5-aminoimidazole carboxamide ribotide isomerase: HisA (PTH_2533).
5. N-(5'-Phospho-D-1'-ribulosylformimino)-5-amino-1-(5''-phospho-D-ribosyl)-4-imidazolecarboxamide => D-erythro-1-(Imidazol-4-yl)glycerol 3-phosphate. N-(5'-Phospho-D-1'-ribulosylformimino)-5-amino-1-(5''-phospho-D-ribosyl)-4-imidazolecarboxamide + L-Glutamine <=> D-erythro-1-(Imidazol-4-yl)glycerol 3-phosphate + 1-(5'-Phosphoribosyl)-5-amino-4-imidazolecarboxamide + L-Glutamate (R04558, EC 4.3.2.10). Catalysed by imidazole glycerol-phosphate synthase subunit HisF: HisF (PTH_2532); imidazole glycerol-phosphate synthase subunit HisH: HisH (PTH_2535).
6. D-erythro-1-(Imidazol-4-yl)glycerol 3-phosphate => 3-(Imidazol-4-yl)-2-oxopropyl phosphate. D-erythro-1-(Imidazol-4-yl)glycerol 3-phosphate <=> 3-(Imidazol-4-yl)-2-oxopropyl phosphate + H2O (R03457, EC 4.2.1.19). Catalysed by imidazoleglycerol-phosphate dehydratase: HisB (PTH_2536).
7. 3-(Imidazol-4-yl)-2-oxopropyl phosphate => L-Histidinol phosphate. L-Histidinol phosphate + 2-Oxoglutarate <=> 3-(Imidazol-4-yl)-2-oxopropyl phosphate + L-Glutamate (R03243, EC 2.6.1.9). Catalysed by histidinol-phosphate aminotransferase: HisC (PTH_2537).
8. L-Histidinol phosphate => L-Histidinol. L-Histidinol phosphate + H2O <=> L-Histidinol + Orthophosphate (R03013, EC 3.1.3.15). Catalysed by histidinol-phosphatase (PHP family): HIS2 (PTH_1872).
9. L-Histidinol => L-Histidinal. L-Histidinol + NAD+ <=> L-Histidinal + NADH + H+ (R03012, EC 1.1.1.23). Catalysed by histidinol dehydrogenase: HisD (PTH_1680), HisD (PTH_2538).
10. L-Histidinal => L-Histidine. L-Histidinal + H2O + NAD+ <=> L-Histidine + NADH + H+ (R01163, EC 1.1.1.23). Catalysed by histidinol dehydrogenase: HisD.

Tryptophan biosynthesis, chorismate => tryptophan (module M00023, partly present):
1. Chorismate => Anthranilate. Chorismate + Ammonia <=> Anthranilate + Pyruvate + H2O (R00985, EC 4.1.3.27). Catalysed by anthranilate synthase component I: TrpE (PTH_1628). Alternatively: Chorismate + L-Glutamine <=> Anthranilate + Pyruvate + L-Glutamate (R00986, EC 4.1.3.27). Catalysed by anthranilate synthase component I: TrpE.
2. Anthranilate => N-(5-Phospho-D-ribosyl)anthranilate. N-(5-Phospho-D-ribosyl)anthranilate + Diphosphate <=> Anthranilate + 5-Phospho-alpha-D-ribose 1-diphosphate (R01073, EC 2.4.2.18). Catalysed by anthranilate phosphoribosyltransferase: TrpD (PTH_1626).
3. N-(5-Phospho-D-ribosyl)anthranilate <=> 1-(2-Carboxyphenylamino)-1-deoxy-D-ribulose 5-phosphate (R03509, EC 5.3.1.24). Catalysed by phosphoribosylanthranilate isomerase: TrpF (PTH_0623).
4. 1-(2-Carboxyphenylamino)-1-deoxy-D-ribulose 5-phosphate => Indoleglycerol phosphate. 1-(2-Carboxyphenylamino)-1-deoxy-D-ribulose 5-phosphate <=> Indoleglycerol phosphate + CO2 + H2O (R03508, EC 4.1.1.48). Catalysed by indole-3-glycerol phosphate synthase: TrpC (PTH_1625).
5. Indoleglycerol phosphate => L-Tryptophan. L-Serine + Indoleglycerol phosphate <=> L-Tryptophan + D-Glyceraldehyde 3-phosphate + H2O (R02722, EC 4.2.1.20). Catalysed by tryptophan synthase alpha chain: TrpA (PTH_1623); tryptophan synthase beta chain: TrpB (PTH_1624); tryptophan synthase beta chain: PTH_0608.

Phenylalanine biosynthesis, chorismate => phenylpyruvate => phenylalanine (module M00024, partly present):
1. Chorismate <=> Prephenate (R01715, EC 5.4.99.5). Catalysed by chorismate mutase: AroH (PTH_1630); chorismate mutase: PheB (PTH_1602).
2. Prephenate => Phenylpyruvate. Prephenate <=> Phenylpyruvate + H2O + CO2 (R01373, EC 4.2.1.51). Catalysed by prephenate dehydratase: PheA (PTH_0518).
3. Phenylpyruvate => L-Phenylalanine. L-Phenylalanine + 2-Oxoglutarate <=> Phenylpyruvate + L-Glutamate (R00694, EC 2.6.1.1, 2.6.1.9). Catalysed by aspartate aminotransferase: PTH_1798; histidinol-phosphate aminotransferase: HisC; aspartate aminotransferase: PTH_1421.

Tyrosine biosynthesis, chorismate => HPP => tyrosine (module M00025, partly present):
1. Chorismate => Prephenate. Reaction R01715 (AroH, PheB), as in step 1 of module M00024.
2. Prephenate => 3-(4-Hydroxyphenyl)pyruvate. Prephenate + NAD+ <=> 3-(4-Hydroxyphenyl)pyruvate + CO2 + NADH + H+ (R01728, EC 1.3.1.12). Catalysed by prephenate dehydrogenase: TyrA (PTH_1621).
3. 3-(4-Hydroxyphenyl)pyruvate => L-Tyrosine. L-Tyrosine + 2-Oxoglutarate <=> 3-(4-Hydroxyphenyl)pyruvate + L-Glutamate (R00734, EC 2.6.1.1, 2.6.1.9). Catalysed by aspartate aminotransferase: PTH_1798; histidinol-phosphate aminotransferase: HisC; aspartate aminotransferase: PTH_1421.

Isoleucine biosynthesis, pyruvate => 2-oxobutanoate (module M00535, partly present):
1. Pyruvate => (R)-2-Methylmalate. Reaction R07399. No gene is listed for this step.
2. (R)-2-Methylmalate => 2-Methylmaleate. (R)-2-Methylmalate <=> 2-Methylmaleate + H2O (R03896, EC 4.2.1.35). Catalysed by 3-isopropylmalate/(R)-2-methylmalate dehydratase large subunit: LeuC (PTH_0532), LeuC (PTH_2519); 3-isopropylmalate/(R)-2-methylmalate dehydratase small subunit: LeuD (PTH_0533), LeuD (PTH_2518).
3. 2-Methylmaleate => D-erythro-3-Methylmalate. 2-Methylmaleate + H2O <=> D-erythro-3-Methylmalate (R03898, EC 4.2.1.35). Catalysed by 3-isopropylmalate/(R)-2-methylmalate dehydratase large subunit: LeuC; 3-isopropylmalate/(R)-2-methylmalate dehydratase small subunit: LeuD.
4. D-erythro-3-Methylmalate => 2-Oxobutanoate. 2-Oxobutanoate + CO2 + NADH + H+ <=> D-erythro-3-Methylmalate + NAD+ (R00994, EC 1.1.1.85). Catalysed by 3-isopropylmalate dehydrogenase: LeuB (PTH_0534).

Serine biosynthesis, glycerate-3P => serine (module M00020, partly present):
1. 3-Phospho-D-glycerate <=> 3-Phosphonooxypyruvate. 3-Phospho-D-glycerate + NAD+ <=> 3-Phosphonooxypyruvate + NADH + H+ (R01513, EC 1.1.1.95). Catalysed by D-3-phosphoglycerate dehydrogenase / 2-oxoglutarate reductase: SerA (PTH_0012).
2. 3-Phosphonooxypyruvate <=> O-Phospho-L-serine. Reaction R04173. No gene is listed for this step.
3. O-Phospho-L-serine => L-Serine. O-Phospho-L-serine + H2O <=> L-Serine + Orthophosphate (R00582, EC 3.1.3.3). Catalysed by phosphoserine phosphatase: GpmB (PTH_1315).

Formaldehyde assimilation, ribulose monophosphate pathway (module M00345, partly present):
1. D-Ribulose 5-phosphate + Formaldehyde <=> D-arabino-Hex-3-ulose 6-phosphate. Reaction R05338. No gene is listed for this step.
2. D-arabino-Hex-3-ulose 6-phosphate <=> D-Fructose 6-phosphate. Reaction R05339. No gene is listed for this step.
3. D-Fructose 6-phosphate <=> D-Fructose 1,6-bisphosphate. ATP + D-Fructose 6-phosphate <=> ADP + D-Fructose 1,6-bisphosphate (R00756, EC 2.7.1.11). Catalysed by 6-phosphofructokinase 1: PfkA (PTH_2215); ATP-dependent phosphofructokinase / diphosphate-dependent phosphofructokinase: PfkA (PTH_1386).
4. D-Fructose 1,6-bisphosphate <=> D-Glyceraldehyde 3-phosphate. D-Fructose 1,6-bisphosphate <=> Glycerone phosphate + D-Glyceraldehyde 3-phosphate (R01068, EC 4.1.2.13). Catalysed by fructose 1,6-bisphosphate aldolase/phosphatase: PTH_0932; fructose-bisphosphate aldolase, class II: Fba (PTH_2838).

Further reactions:
  N-Succinyl-2-L-amino-6-oxoheptanedioate => N-Succinyl-LL-2,6-diaminoheptanedioate. N-Succinyl-LL-2,6-diaminoheptanedioate + 2-Oxoglutarate <=> N-Succinyl-2-L-amino-6-oxoheptanedioate + L-Glutamate (R04475, EC 2.6.1.17). Catalysed by acetylornithine/N-succinyldiaminopimelate aminotransferase: ArgD.
  L-Homoserine => O-Succinyl-L-homoserine. Succinyl-CoA + L-Homoserine <=> CoA + O-Succinyl-L-homoserine (R01777, EC 2.3.1.46). Catalysed by homoserine O-acetyltransferase/O-succinyltransferase: MET2 (PTH_0250).
  L-Threonine => 2-Oxobutanoate. L-Threonine <=> 2-Oxobutanoate + Ammonia (R00996, EC 4.3.1.19). Catalysed by threonine dehydratase: IlvA (PTH_0102).
  L-Methionine => S-Adenosyl-L-methionine. Orthophosphate + Diphosphate + S-Adenosyl-L-methionine <=> ATP + L-Methionine + H2O (R00177, EC 2.5.1.6). Catalysed by S-adenosylmethionine synthetase: MetK (PTH_2759).
  Isocitrate => 2-Oxoglutarate. Isocitrate + NAD+ <=> 2-Oxoglutarate + CO2 + NADH + H+ (R00709, EC 1.1.1.41). Catalysed by isocitrate dehydrogenase (NAD+): LeuB (PTH_2517).
  L-Arogenate => L-Phenylalanine. L-Arogenate <=> L-Phenylalanine + H2O + CO2 (R00691, EC 4.2.1.51). Catalysed by prephenate dehydratase: PheA.
  D-Ribose 5-phosphate => 5-Phospho-alpha-D-ribose 1-diphosphate. ATP + D-Ribose 5-phosphate <=> AMP + 5-Phospho-alpha-D-ribose 1-diphosphate (R01049, EC 2.7.6.1). Catalysed by ribose-phosphate pyrophosphokinase: PrsA (PTH_0105).
  3-Methyl-2-oxobutanoic acid => alpha-Isopropylmalate. alpha-Isopropylmalate + CoA <=> Acetyl-CoA + 3-Methyl-2-oxobutanoic acid + H2O (R01213, EC 2.3.3.13). Catalysed by 2-isopropylmalate synthase: LeuA (PTH_0531), LeuA (PTH_0535).
  alpha-Isopropylmalate => (2R,3S)-3-Isopropylmalate. (2R,3S)-3-Isopropylmalate <=> alpha-Isopropylmalate (R10170, EC 4.2.1.33). Catalysed by 3-isopropylmalate/(R)-2-methylmalate dehydratase large subunit: LeuC; 3-isopropylmalate/(R)-2-methylmalate dehydratase small subunit: LeuD.
  (2R,3S)-3-Isopropylmalate => 4-Methyl-2-oxopentanoate. (2R,3S)-3-Isopropylmalate + NAD+ <=> 4-Methyl-2-oxopentanoate + CO2 + NADH + H+ (R10052, EC 1.1.1.85). Catalysed by 3-isopropylmalate dehydrogenase: LeuB.
  L-Aspartate <=> Oxaloacetate. L-Aspartate + 2-Oxoglutarate <=> Oxaloacetate + L-Glutamate (R00355, EC 2.6.1.1). Catalysed by aspartate aminotransferase: PTH_1798; aspartate aminotransferase: PTH_1421.
  L-Aspartate => L-Asparagine. ATP + L-Aspartate + L-Glutamine + H2O <=> AMP + Diphosphate + L-Asparagine + L-Glutamate (R00578, EC 6.3.5.4). Catalysed by asparagine synthase (glutamine-hydrolysing): AsnB (PTH_0673).
  L-Glutamate => L-Glutamine. ATP + L-Glutamate + Ammonia <=> ADP + Orthophosphate + L-Glutamine (R00253, EC 6.3.1.2). Catalysed by glutamine synthetase: GlnA (PTH_0731), GlnA (PTH_0733), GlnA (PTH_0909), GlnA (PTH_2298).
  L-Glutamine => L-Glutamate. 2 L-Glutamate + NADP+ <=> L-Glutamine + 2-Oxoglutarate + NADPH + H+ (R00114, EC 1.4.1.13). Catalysed by glutamate synthase (NADPH) large chain: GltB (PTH_0734); glutamate synthase (NADPH) small chain: GltD (PTH_0735), GltD (PTH_1181).
  Glycine <=> L-Serine. 5,10-Methylenetetrahydrofolate + Glycine + H2O <=> Tetrahydrofolate + L-Serine (R00945, EC 2.1.2.1). Catalysed by glycine hydroxymethyltransferase: GlyA (PTH_2824).
  L-Serine => Pyruvate. L-Serine <=> Pyruvate + Ammonia (R00220, EC 4.3.1.19). Catalysed by threonine dehydratase: IlvA.
  (S)-1-Pyrroline-5-carboxylate => L-Proline. L-Proline + NAD+ <=> (S)-1-Pyrroline-5-carboxylate + NADH + H+ (R01248, EC 1.5.1.2). Catalysed by pyrroline-5-carboxylate reductase: ProC.
  O-Phospho-L-serine => L-Cysteine. O-Phospho-L-serine + Hydrogen sulfide <=> L-Cysteine + Orthophosphate (R07274, EC 2.5.1.47). Catalysed by cysteine synthase: CysK.
  O-Acetyl-L-serine => S-Sulfo-L-cysteine. O-Acetyl-L-serine + Thiosulfate <=> S-Sulfo-L-cysteine + Acetate (R03132, EC 2.5.1.144). Catalysed by S-sulfo-L-cysteine synthase (O-acetyl-L-serine-dependent): CysK (PTH_2596).
  L-Histidinol => L-Histidine. L-Histidinol + 2 NAD+ + H2O <=> L-Histidine + 2 NADH + 2 H+ (R01158, EC 1.1.1.23). Catalysed by histidinol dehydrogenase: HisD.
  L-Leucine <=> 4-Methyl-2-oxopentanoate. L-Leucine + 2-Oxoglutarate <=> 4-Methyl-2-oxopentanoate + L-Glutamate (R01090, EC 2.6.1.42). Catalysed by branched-chain amino acid aminotransferase: IlvE.

Modules complete in this genome:
  Lysine biosynthesis, DAP aminotransferase pathway, aspartate => lysine (M00527)
  Valine/isoleucine biosynthesis, pyruvate => valine / 2-oxobutanoate => isoleucine (M00019)
  Cysteine biosynthesis, serine => cysteine (M00021)
  Shikimate pathway, phosphoenolpyruvate + erythrose-4P => chorismate (M00022)
  Ornithine biosynthesis, glutamate => ornithine (M00028)
  Glycolysis, core module involving three-carbon compounds (M00002)
  PRPP biosynthesis, ribose-5P => PRPP (M00005)
  Pentose phosphate pathway, non-oxidative phase, fructose-6P => ribose-5P (M00007)
  Proline biosynthesis, glutamate => proline (M00015)
  Threonine biosynthesis, aspartate => homoserine => threonine (M00018)
  Isoleucine biosynthesis, threonine => 2-oxobutanoate => isoleucine (M00570)
  Leucine biosynthesis, 2-oxoisovalerate => 2-oxoisocaproate (M00432)
  Arginine biosynthesis, ornithine => arginine (M00844)
